Pathway: Mismatch repair - Candidate division Kazan bacterium GW2011_GWA1_50_15
KEGG pathway bgw03430
Organism: Candidate division Kazan bacterium GW2011_GWA1_50_15 (Prokaryotes > Bacteria > Bacteria incertae sedis > Bacteria candidate phyla)
The steps and any description are KEGG's general ones. This genome's genes are matched to them by orthology.
Class: Genetic Information Processing > Replication and repair

[Genes]
- VE98_C0001G0508: ATP-dependent DNA helicase PcrA, DNA helicase II / ATP-dependent DNA helicase PcrA [K03657; EC 5.6.2.4]
- VE98_C0001G0594: single-strand binding protein, single-strand DNA-binding protein [K03111]
- dnaE (VE98_C0001G0579): polymerase III alpha subunit protein [K02337; EC 2.7.7.7]
- VE98_C0001G0544: polymerase III, beta subunit protein [K02338; EC 2.7.7.7]
- VE98_C0001G0168: polymerase III subunit gamma and tau, DNA polymerase III subunit gamma/tau protein [K02343; EC 2.7.7.7]
- VE98_C0001G0529: hypothetical protein [K02340; EC 2.7.7.7]
- VE98_C0001G0081: polymerase III subunit delta' protein [K02341; EC 2.7.7.7]
- ligA (VE98_C0001G0224): NAD-dependent DNA ligase, DNA ligase (NAD+) [K01972; EC 6.5.1.2]
